One subsystem of ecModel (SysBioChalmers/EnzymeConstrained_humanModels), a genome-scale metabolic model of Homo sapiens: 112 reactions and 12 genes.

1. (arm)
   H+ + malonyl-CoA + oleoyl-CoA -> pmet_HMR_2305  (cytosol)
   Genes: ELOVL5 or ELOVL1 or ELOVL7 or ELOVL6 or ELOVL2

2. (No1)
   0.00010288 prot_Q9NYP7 [extracellular] + pmet_HMR_2305 [cytosol] -> 3-oxo-11-cis-eicosenoyl-CoA [cytosol] + CO2 [cytosol] + CoA [cytosol]
   Genes: ELOVL5

3. (No1)
   3-oxo-11-cis-eicosenoyl-CoA [cytosol] + H+ [cytosol] + NADPH [cytosol] + 4.7893e-05 prot_Q53GQ0 [extracellular] -> 3(S)-hydroxy-11-cis-eicosenoyl-CoA [cytosol] + NADP+ [cytosol]
   Genes: HSD17B12

4. (arm)
   3(S)-hydroxy-11-cis-eicosenoyl-CoA -> pmet_HMR_2309  (cytosol)
   Genes: HACD3 or HIGD2A or HACD1 or HACD4 or HACD2

5. (No1)
   pmet_HMR_2309 [cytosol] + 6.6138e-11 prot_Q9P035 [extracellular] -> H2O [cytosol] + trans,cis-2,11-eicosadienoyl-CoA [cytosol]
   Genes: HACD3

6. (No1)
   H+ [cytosol] + NADPH [cytosol] + trans,cis-2,11-eicosadienoyl-CoA [cytosol] + 0.0016244 prot_Q9NZ01 [extracellular] -> (11Z)-eicosenoyl-CoA [cytosol] + NADP+ [cytosol]
   Genes: TECR

7. (arm)
   (11Z)-eicosenoyl-CoA + H+ + malonyl-CoA -> pmet_HMR_2315  (cytosol)
   Genes: ELOVL5 or ELOVL1 or ELOVL7 or ELOVL6 or ELOVL2

8. (No1)
   0.00010288 prot_Q9NYP7 [extracellular] + pmet_HMR_2315 [cytosol] -> 3-oxo-13cis-docosenoyl-CoA [cytosol] + CO2 [cytosol] + CoA [cytosol]
   Genes: ELOVL5

9. (No1)
   3-oxo-13cis-docosenoyl-CoA [cytosol] + H+ [cytosol] + NADPH [cytosol] + 4.7893e-05 prot_Q53GQ0 [extracellular] -> 3(S)-hydroxy-13-cis-docosenoyl-CoA [cytosol] + NADP+ [cytosol]
   Genes: HSD17B12

10. (arm)
   3(S)-hydroxy-13-cis-docosenoyl-CoA -> pmet_HMR_2319  (cytosol)
   Genes: HACD3 or HIGD2A or HACD1 or HACD4 or HACD2

11. (No1)
   6.6138e-11 prot_Q9P035 [extracellular] + pmet_HMR_2319 [cytosol] -> H2O [cytosol] + trans,cis-2,13-docosadienoyl-CoA [cytosol]
   Genes: HACD3

12. (No1)
   H+ [cytosol] + NADPH [cytosol] + trans,cis-2,13-docosadienoyl-CoA [cytosol] + 0.0016244 prot_Q9NZ01 [extracellular] -> (13Z)-docosenoyl-CoA [cytosol] + NADP+ [cytosol]
   Genes: TECR

13. (arm)
   (13Z)-docosenoyl-CoA + H+ + malonyl-CoA -> pmet_HMR_2324  (cytosol)
   Genes: ELOVL5 or ELOVL1 or ELOVL7 or ELOVL6 or ELOVL2

14. (No1)
   0.00010288 prot_Q9NYP7 [extracellular] + pmet_HMR_2324 [cytosol] -> 3-oxo-cis-15-tetracosaenoyl-CoA [cytosol] + CO2 [cytosol] + CoA [cytosol]
   Genes: ELOVL5

15. (No1)
   3-oxo-cis-15-tetracosaenoyl-CoA [cytosol] + H+ [cytosol] + NADPH [cytosol] + 4.7893e-05 prot_Q53GQ0 [extracellular] -> 3(S)-hydroxy-cis-15-tetracosaenoyl-CoA [cytosol] + NADP+ [cytosol]
   Genes: HSD17B12

16. (arm)
   3(S)-hydroxy-cis-15-tetracosaenoyl-CoA -> pmet_HMR_2328  (cytosol)
   Genes: HACD3 or HIGD2A or HACD1 or HACD4 or HACD2

17. (No1)
   6.6138e-11 prot_Q9P035 [extracellular] + pmet_HMR_2328 [cytosol] -> H2O [cytosol] + trans,cis-2,15-tetracosadienoyl-CoA [cytosol]
   Genes: HACD3

18. (No1)
   H+ [cytosol] + NADPH [cytosol] + trans,cis-2,15-tetracosadienoyl-CoA [cytosol] + 0.0016244 prot_Q9NZ01 [extracellular] -> (15Z)-tetracosenoyl-CoA [cytosol] + NADP+ [cytosol]
   Genes: TECR

19. (arm)
   (15Z)-tetracosenoyl-CoA + H+ + malonyl-CoA -> pmet_HMR_2332  (cytosol)
   Genes: ELOVL5 or ELOVL1 or ELOVL7 or ELOVL6 or ELOVL2

20. (No1)
   0.00010288 prot_Q9NYP7 [extracellular] + pmet_HMR_2332 [cytosol] -> 3-oxo-hexacosenoyl-CoA [cytosol] + CO2 [cytosol] + CoA [cytosol]
   Genes: ELOVL5

21. (No1)
   3-oxo-hexacosenoyl-CoA [cytosol] + H+ [cytosol] + NADPH [cytosol] + 4.7893e-05 prot_Q53GQ0 [extracellular] -> 3(S)-hydroxy-hexacosenoyl-CoA [cytosol] + NADP+ [cytosol]
   Genes: HSD17B12

22. (arm)
   3(S)-hydroxy-hexacosenoyl-CoA -> pmet_HMR_2336  (cytosol)
   Genes: HACD3 or HIGD2A or HACD1 or HACD4 or HACD2

23. (No1)
   6.6138e-11 prot_Q9P035 [extracellular] + pmet_HMR_2336 [cytosol] -> H2O [cytosol] + trans,cis-2,17-hexacosadienoyl-CoA [cytosol]
   Genes: HACD3

24. (No1)
   H+ [cytosol] + NADPH [cytosol] + trans,cis-2,17-hexacosadienoyl-CoA [cytosol] + 0.0016244 prot_Q9NZ01 [extracellular] -> hexacosenoyl-CoA [cytosol] + NADP+ [cytosol]
   Genes: TECR

25. (No2)
   6.6138e-11 prot_Q9BW72 [extracellular] + pmet_HMR_2336 [cytosol] -> H2O [cytosol] + trans,cis-2,17-hexacosadienoyl-CoA [cytosol]
   Genes: HIGD2A

26. (No3)
   6.6138e-11 prot_B0YJ81 [extracellular] + pmet_HMR_2336 [cytosol] -> H2O [cytosol] + trans,cis-2,17-hexacosadienoyl-CoA [cytosol]
   Genes: HACD1

27. (No4)
   6.6138e-11 prot_Q5VWC8 [extracellular] + pmet_HMR_2336 [cytosol] -> H2O [cytosol] + trans,cis-2,17-hexacosadienoyl-CoA [cytosol]
   Genes: HACD4

28. (No5)
   6.6138e-11 prot_Q6Y1H2 [extracellular] + pmet_HMR_2336 [cytosol] -> H2O [cytosol] + trans,cis-2,17-hexacosadienoyl-CoA [cytosol]
   Genes: HACD2

29. (No2)
   0.00010288 prot_Q9BW60 [extracellular] + pmet_HMR_2332 [cytosol] -> 3-oxo-hexacosenoyl-CoA [cytosol] + CO2 [cytosol] + CoA [cytosol]
   Genes: ELOVL1

30. (No3)
   0.00010288 prot_A1L3X0 [extracellular] + pmet_HMR_2332 [cytosol] -> 3-oxo-hexacosenoyl-CoA [cytosol] + CO2 [cytosol] + CoA [cytosol]
   Genes: ELOVL7

31. (No4)
   0.00010288 prot_Q9H5J4 [extracellular] + pmet_HMR_2332 [cytosol] -> 3-oxo-hexacosenoyl-CoA [cytosol] + CO2 [cytosol] + CoA [cytosol]
   Genes: ELOVL6

32. (No5)
   0.00010288 prot_Q9NXB9 [extracellular] + pmet_HMR_2332 [cytosol] -> 3-oxo-hexacosenoyl-CoA [cytosol] + CO2 [cytosol] + CoA [cytosol]
   Genes: ELOVL2

33. (No2)
   6.6138e-11 prot_Q9BW72 [extracellular] + pmet_HMR_2328 [cytosol] -> H2O [cytosol] + trans,cis-2,15-tetracosadienoyl-CoA [cytosol]
   Genes: HIGD2A

34. (No3)
   6.6138e-11 prot_B0YJ81 [extracellular] + pmet_HMR_2328 [cytosol] -> H2O [cytosol] + trans,cis-2,15-tetracosadienoyl-CoA [cytosol]
   Genes: HACD1

35. (No4)
   6.6138e-11 prot_Q5VWC8 [extracellular] + pmet_HMR_2328 [cytosol] -> H2O [cytosol] + trans,cis-2,15-tetracosadienoyl-CoA [cytosol]
   Genes: HACD4

36. (No5)
   6.6138e-11 prot_Q6Y1H2 [extracellular] + pmet_HMR_2328 [cytosol] -> H2O [cytosol] + trans,cis-2,15-tetracosadienoyl-CoA [cytosol]
   Genes: HACD2

37. (No2)
   0.00010288 prot_Q9BW60 [extracellular] + pmet_HMR_2324 [cytosol] -> 3-oxo-cis-15-tetracosaenoyl-CoA [cytosol] + CO2 [cytosol] + CoA [cytosol]
   Genes: ELOVL1

38. (No3)
   0.00010288 prot_A1L3X0 [extracellular] + pmet_HMR_2324 [cytosol] -> 3-oxo-cis-15-tetracosaenoyl-CoA [cytosol] + CO2 [cytosol] + CoA [cytosol]
   Genes: ELOVL7

39. (No4)
   0.00010288 prot_Q9H5J4 [extracellular] + pmet_HMR_2324 [cytosol] -> 3-oxo-cis-15-tetracosaenoyl-CoA [cytosol] + CO2 [cytosol] + CoA [cytosol]
   Genes: ELOVL6

40. (No5)
   0.00010288 prot_Q9NXB9 [extracellular] + pmet_HMR_2324 [cytosol] -> 3-oxo-cis-15-tetracosaenoyl-CoA [cytosol] + CO2 [cytosol] + CoA [cytosol]
   Genes: ELOVL2

41. (No2)
   6.6138e-11 prot_Q9BW72 [extracellular] + pmet_HMR_2319 [cytosol] -> H2O [cytosol] + trans,cis-2,13-docosadienoyl-CoA [cytosol]
   Genes: HIGD2A

42. (No3)
   6.6138e-11 prot_B0YJ81 [extracellular] + pmet_HMR_2319 [cytosol] -> H2O [cytosol] + trans,cis-2,13-docosadienoyl-CoA [cytosol]
   Genes: HACD1

43. (No4)
   6.6138e-11 prot_Q5VWC8 [extracellular] + pmet_HMR_2319 [cytosol] -> H2O [cytosol] + trans,cis-2,13-docosadienoyl-CoA [cytosol]
   Genes: HACD4

44. (No5)
   6.6138e-11 prot_Q6Y1H2 [extracellular] + pmet_HMR_2319 [cytosol] -> H2O [cytosol] + trans,cis-2,13-docosadienoyl-CoA [cytosol]
   Genes: HACD2

45. (No2)
   0.00010288 prot_Q9BW60 [extracellular] + pmet_HMR_2315 [cytosol] -> 3-oxo-13cis-docosenoyl-CoA [cytosol] + CO2 [cytosol] + CoA [cytosol]
   Genes: ELOVL1

46. (No3)
   0.00010288 prot_A1L3X0 [extracellular] + pmet_HMR_2315 [cytosol] -> 3-oxo-13cis-docosenoyl-CoA [cytosol] + CO2 [cytosol] + CoA [cytosol]
   Genes: ELOVL7

47. (No4)
   0.00010288 prot_Q9H5J4 [extracellular] + pmet_HMR_2315 [cytosol] -> 3-oxo-13cis-docosenoyl-CoA [cytosol] + CO2 [cytosol] + CoA [cytosol]
   Genes: ELOVL6

48. (No5)
   0.00010288 prot_Q9NXB9 [extracellular] + pmet_HMR_2315 [cytosol] -> 3-oxo-13cis-docosenoyl-CoA [cytosol] + CO2 [cytosol] + CoA [cytosol]
   Genes: ELOVL2

49. (No2)
   pmet_HMR_2309 [cytosol] + 6.6138e-11 prot_Q9BW72 [extracellular] -> H2O [cytosol] + trans,cis-2,11-eicosadienoyl-CoA [cytosol]
   Genes: HIGD2A

50. (No3)
   6.6138e-11 prot_B0YJ81 [extracellular] + pmet_HMR_2309 [cytosol] -> H2O [cytosol] + trans,cis-2,11-eicosadienoyl-CoA [cytosol]
   Genes: HACD1

51. (No4)
   pmet_HMR_2309 [cytosol] + 6.6138e-11 prot_Q5VWC8 [extracellular] -> H2O [cytosol] + trans,cis-2,11-eicosadienoyl-CoA [cytosol]
   Genes: HACD4

52. (No5)
   6.6138e-11 prot_Q6Y1H2 [extracellular] + pmet_HMR_2309 [cytosol] -> H2O [cytosol] + trans,cis-2,11-eicosadienoyl-CoA [cytosol]
   Genes: HACD2

53. (No2)
   0.00010288 prot_Q9BW60 [extracellular] + pmet_HMR_2305 [cytosol] -> 3-oxo-11-cis-eicosenoyl-CoA [cytosol] + CO2 [cytosol] + CoA [cytosol]
   Genes: ELOVL1

54. (No3)
   0.00010288 prot_A1L3X0 [extracellular] + pmet_HMR_2305 [cytosol] -> 3-oxo-11-cis-eicosenoyl-CoA [cytosol] + CO2 [cytosol] + CoA [cytosol]
   Genes: ELOVL7

55. (No4)
   0.00010288 prot_Q9H5J4 [extracellular] + pmet_HMR_2305 [cytosol] -> 3-oxo-11-cis-eicosenoyl-CoA [cytosol] + CO2 [cytosol] + CoA [cytosol]
   Genes: ELOVL6

56. (No5)
   0.00010288 prot_Q9NXB9 [extracellular] + pmet_HMR_2305 [cytosol] -> 3-oxo-11-cis-eicosenoyl-CoA [cytosol] + CO2 [cytosol] + CoA [cytosol]
   Genes: ELOVL2

57. (arm)
   cis-vaccenoyl-CoA + H+ + malonyl-CoA -> pmet_HMR_2342  (cytosol)
   Genes: ELOVL5 or ELOVL1 or ELOVL7 or ELOVL6 or ELOVL2

58. (No1)
   0.00010288 prot_Q9NYP7 [extracellular] + pmet_HMR_2342 [cytosol] -> 3-oxo-13-cis-eicosenoyl-CoA [cytosol] + CO2 [cytosol] + CoA [cytosol]
   Genes: ELOVL5

59. (No1)
   3-oxo-13-cis-eicosenoyl-CoA [cytosol] + H+ [cytosol] + NADPH [cytosol] + 4.7893e-05 prot_Q53GQ0 [extracellular] -> 3(S)-hydroxy-13-cis-eicosenoyl-CoA [cytosol] + NADP+ [cytosol]
   Genes: HSD17B12

60. (arm)
   3(S)-hydroxy-13-cis-eicosenoyl-CoA -> pmet_HMR_2344  (cytosol)
   Genes: HACD3 or HIGD2A or HACD1 or HACD4 or HACD2

61. (No1)
   6.6138e-11 prot_Q9P035 [extracellular] + pmet_HMR_2344 [cytosol] -> H2O [cytosol] + trans,cis-2,13-eicosadienoyl-CoA [cytosol]
   Genes: HACD3

62. (No1)
   H+ [cytosol] + NADPH [cytosol] + trans,cis-2,13-eicosadienoyl-CoA [cytosol] + 0.0016244 prot_Q9NZ01 [extracellular] -> (13Z)-eicosenoyl-CoA [cytosol] + NADP+ [cytosol]
   Genes: TECR

63. (No2)
   6.6138e-11 prot_Q9BW72 [extracellular] + pmet_HMR_2344 [cytosol] -> H2O [cytosol] + trans,cis-2,13-eicosadienoyl-CoA [cytosol]
   Genes: HIGD2A

64. (No3)
   6.6138e-11 prot_B0YJ81 [extracellular] + pmet_HMR_2344 [cytosol] -> H2O [cytosol] + trans,cis-2,13-eicosadienoyl-CoA [cytosol]
   Genes: HACD1

65. (No4)
   6.6138e-11 prot_Q5VWC8 [extracellular] + pmet_HMR_2344 [cytosol] -> H2O [cytosol] + trans,cis-2,13-eicosadienoyl-CoA [cytosol]
   Genes: HACD4

66. (No5)
   6.6138e-11 prot_Q6Y1H2 [extracellular] + pmet_HMR_2344 [cytosol] -> H2O [cytosol] + trans,cis-2,13-eicosadienoyl-CoA [cytosol]
   Genes: HACD2

67. (No2)
   0.00010288 prot_Q9BW60 [extracellular] + pmet_HMR_2342 [cytosol] -> 3-oxo-13-cis-eicosenoyl-CoA [cytosol] + CO2 [cytosol] + CoA [cytosol]
   Genes: ELOVL1

68. (No3)
   0.00010288 prot_A1L3X0 [extracellular] + pmet_HMR_2342 [cytosol] -> 3-oxo-13-cis-eicosenoyl-CoA [cytosol] + CO2 [cytosol] + CoA [cytosol]
   Genes: ELOVL7

69. (No4)
   0.00010288 prot_Q9H5J4 [extracellular] + pmet_HMR_2342 [cytosol] -> 3-oxo-13-cis-eicosenoyl-CoA [cytosol] + CO2 [cytosol] + CoA [cytosol]
   Genes: ELOVL6

70. (No5)
   0.00010288 prot_Q9NXB9 [extracellular] + pmet_HMR_2342 [cytosol] -> 3-oxo-13-cis-eicosenoyl-CoA [cytosol] + CO2 [cytosol] + CoA [cytosol]
   Genes: ELOVL2

71. (arm)
   (7Z)-octadecenoyl-CoA + H+ + malonyl-CoA -> pmet_HMR_2347  (cytosol)
   Genes: ELOVL5 or ELOVL1 or ELOVL7 or ELOVL6 or ELOVL2

72. (No1)
   0.00010288 prot_Q9NYP7 [extracellular] + pmet_HMR_2347 [cytosol] -> 3-oxo-9-cis-eicosenoyl-CoA [cytosol] + CO2 [cytosol] + CoA [cytosol]
   Genes: ELOVL5

73. (No1)
   3-oxo-9-cis-eicosenoyl-CoA [cytosol] + H+ [cytosol] + NADPH [cytosol] + 4.7893e-05 prot_Q53GQ0 [extracellular] -> 3(S)-hydroxy-9-cis-eicosenoyl-CoA [cytosol] + NADP+ [cytosol]
   Genes: HSD17B12

74. (arm)
   3(S)-hydroxy-9-cis-eicosenoyl-CoA -> pmet_HMR_2349  (cytosol)
   Genes: HACD3 or HIGD2A or HACD1 or HACD4 or HACD2

75. (No1)
   6.6138e-11 prot_Q9P035 [extracellular] + pmet_HMR_2349 [cytosol] -> H2O [cytosol] + trans,cis-2,9-eicosadienoyl-CoA [cytosol]
   Genes: HACD3

76. (No1)
   H+ [cytosol] + NADPH [cytosol] + trans,cis-2,9-eicosadienoyl-CoA [cytosol] + 0.0016244 prot_Q9NZ01 [extracellular] -> 9-eicosenoyl-CoA [cytosol] + NADP+ [cytosol]
   Genes: TECR

77. (arm)
   9-eicosenoyl-CoA + H+ + malonyl-CoA -> pmet_HMR_2353  (cytosol)
   Genes: ELOVL5 or ELOVL1 or ELOVL7 or ELOVL6 or ELOVL2

78. (No1)
   0.00010288 prot_Q9NYP7 [extracellular] + pmet_HMR_2353 [cytosol] -> 3-oxo-11cis-docosenoyl-CoA [cytosol] + CO2 [cytosol] + CoA [cytosol]
   Genes: ELOVL5

79. (No1)
   3-oxo-11cis-docosenoyl-CoA [cytosol] + H+ [cytosol] + NADPH [cytosol] + 4.7893e-05 prot_Q53GQ0 [extracellular] -> 3(S)-hydroxy-11-cis-docosenoyl-CoA [cytosol] + NADP+ [cytosol]
   Genes: HSD17B12

80. (arm)
   3(S)-hydroxy-11-cis-docosenoyl-CoA -> pmet_HMR_2355  (cytosol)
   Genes: HACD3 or HIGD2A or HACD1 or HACD4 or HACD2

81. (No1)
   6.6138e-11 prot_Q9P035 [extracellular] + pmet_HMR_2355 [cytosol] -> H2O [cytosol] + trans,cis-2,11-docosadienoyl-CoA [cytosol]
   Genes: HACD3

82. (No1)
   H+ [cytosol] + NADPH [cytosol] + trans,cis-2,11-docosadienoyl-CoA [cytosol] + 0.0016244 prot_Q9NZ01 [extracellular] -> (11Z)-docosenoyl-CoA [cytosol] + NADP+ [cytosol]
   Genes: TECR

83. (No2)
   6.6138e-11 prot_Q9BW72 [extracellular] + pmet_HMR_2355 [cytosol] -> H2O [cytosol] + trans,cis-2,11-docosadienoyl-CoA [cytosol]
   Genes: HIGD2A

84. (No3)
   6.6138e-11 prot_B0YJ81 [extracellular] + pmet_HMR_2355 [cytosol] -> H2O [cytosol] + trans,cis-2,11-docosadienoyl-CoA [cytosol]
   Genes: HACD1

85. (No4)
   6.6138e-11 prot_Q5VWC8 [extracellular] + pmet_HMR_2355 [cytosol] -> H2O [cytosol] + trans,cis-2,11-docosadienoyl-CoA [cytosol]
   Genes: HACD4

86. (No5)
   6.6138e-11 prot_Q6Y1H2 [extracellular] + pmet_HMR_2355 [cytosol] -> H2O [cytosol] + trans,cis-2,11-docosadienoyl-CoA [cytosol]
   Genes: HACD2

87. (No2)
   0.00010288 prot_Q9BW60 [extracellular] + pmet_HMR_2353 [cytosol] -> 3-oxo-11cis-docosenoyl-CoA [cytosol] + CO2 [cytosol] + CoA [cytosol]
   Genes: ELOVL1

88. (No3)
   0.00010288 prot_A1L3X0 [extracellular] + pmet_HMR_2353 [cytosol] -> 3-oxo-11cis-docosenoyl-CoA [cytosol] + CO2 [cytosol] + CoA [cytosol]
   Genes: ELOVL7

89. (No4)
   0.00010288 prot_Q9H5J4 [extracellular] + pmet_HMR_2353 [cytosol] -> 3-oxo-11cis-docosenoyl-CoA [cytosol] + CO2 [cytosol] + CoA [cytosol]
   Genes: ELOVL6

90. (No5)
   0.00010288 prot_Q9NXB9 [extracellular] + pmet_HMR_2353 [cytosol] -> 3-oxo-11cis-docosenoyl-CoA [cytosol] + CO2 [cytosol] + CoA [cytosol]
   Genes: ELOVL2

91. (No2)
   6.6138e-11 prot_Q9BW72 [extracellular] + pmet_HMR_2349 [cytosol] -> H2O [cytosol] + trans,cis-2,9-eicosadienoyl-CoA [cytosol]
   Genes: HIGD2A

92. (No3)
   6.6138e-11 prot_B0YJ81 [extracellular] + pmet_HMR_2349 [cytosol] -> H2O [cytosol] + trans,cis-2,9-eicosadienoyl-CoA [cytosol]
   Genes: HACD1

93. (No4)
   6.6138e-11 prot_Q5VWC8 [extracellular] + pmet_HMR_2349 [cytosol] -> H2O [cytosol] + trans,cis-2,9-eicosadienoyl-CoA [cytosol]
   Genes: HACD4

94. (No5)
   6.6138e-11 prot_Q6Y1H2 [extracellular] + pmet_HMR_2349 [cytosol] -> H2O [cytosol] + trans,cis-2,9-eicosadienoyl-CoA [cytosol]
   Genes: HACD2

95. (No2)
   0.00010288 prot_Q9BW60 [extracellular] + pmet_HMR_2347 [cytosol] -> 3-oxo-9-cis-eicosenoyl-CoA [cytosol] + CO2 [cytosol] + CoA [cytosol]
   Genes: ELOVL1

96. (No3)
   0.00010288 prot_A1L3X0 [extracellular] + pmet_HMR_2347 [cytosol] -> 3-oxo-9-cis-eicosenoyl-CoA [cytosol] + CO2 [cytosol] + CoA [cytosol]
   Genes: ELOVL7

97. (No4)
   0.00010288 prot_Q9H5J4 [extracellular] + pmet_HMR_2347 [cytosol] -> 3-oxo-9-cis-eicosenoyl-CoA [cytosol] + CO2 [cytosol] + CoA [cytosol]
   Genes: ELOVL6

98. (No5)
   0.00010288 prot_Q9NXB9 [extracellular] + pmet_HMR_2347 [cytosol] -> 3-oxo-9-cis-eicosenoyl-CoA [cytosol] + CO2 [cytosol] + CoA [cytosol]
   Genes: ELOVL2

99. (arm)
   (6Z,9Z)-octadecadienoyl-CoA + H+ + malonyl-CoA -> pmet_HMR_2361  (cytosol)
   Genes: ELOVL5 or ELOVL1 or ELOVL7 or ELOVL6 or ELOVL2

100. (No1)
   0.00010288 prot_Q9NYP7 [extracellular] + pmet_HMR_2361 [cytosol] -> 3-oxo-eicosadienoyl-CoA [cytosol] + CO2 [cytosol] + CoA [cytosol]
   Genes: ELOVL5

101. (No1)
   3-oxo-eicosadienoyl-CoA [cytosol] + H+ [cytosol] + NADPH [cytosol] + 4.7893e-05 prot_Q53GQ0 [extracellular] -> 3(S)-hydroxy-3-oxo-eicosadienoyl-CoA [cytosol] + NADP+ [cytosol]
   Genes: HSD17B12

102. (arm)
   3(S)-hydroxy-3-oxo-eicosadienoyl-CoA -> pmet_HMR_2363  (cytosol)
   Genes: HACD3 or HIGD2A or HACD1 or HACD4 or HACD2

103. (No1)
   6.6138e-11 prot_Q9P035 [extracellular] + pmet_HMR_2363 [cytosol] -> H2O [cytosol] + trans,cis-2,8,11-eicosatrienoyl-CoA [cytosol]
   Genes: HACD3

104. (No1)
   H+ [cytosol] + NADPH [cytosol] + trans,cis-2,8,11-eicosatrienoyl-CoA [cytosol] + 0.0016244 prot_Q9NZ01 [extracellular] -> (8Z,11Z)-eicosadienoyl-CoA [cytosol] + NADP+ [cytosol]
   Genes: TECR

105. (No2)
   6.6138e-11 prot_Q9BW72 [extracellular] + pmet_HMR_2363 [cytosol] -> H2O [cytosol] + trans,cis-2,8,11-eicosatrienoyl-CoA [cytosol]
   Genes: HIGD2A

106. (No3)
   6.6138e-11 prot_B0YJ81 [extracellular] + pmet_HMR_2363 [cytosol] -> H2O [cytosol] + trans,cis-2,8,11-eicosatrienoyl-CoA [cytosol]
   Genes: HACD1

107. (No4)
   6.6138e-11 prot_Q5VWC8 [extracellular] + pmet_HMR_2363 [cytosol] -> H2O [cytosol] + trans,cis-2,8,11-eicosatrienoyl-CoA [cytosol]
   Genes: HACD4

108. (No5)
   6.6138e-11 prot_Q6Y1H2 [extracellular] + pmet_HMR_2363 [cytosol] -> H2O [cytosol] + trans,cis-2,8,11-eicosatrienoyl-CoA [cytosol]
   Genes: HACD2

109. (No2)
   0.00010288 prot_Q9BW60 [extracellular] + pmet_HMR_2361 [cytosol] -> 3-oxo-eicosadienoyl-CoA [cytosol] + CO2 [cytosol] + CoA [cytosol]
   Genes: ELOVL1

110. (No3)
   0.00010288 prot_A1L3X0 [extracellular] + pmet_HMR_2361 [cytosol] -> 3-oxo-eicosadienoyl-CoA [cytosol] + CO2 [cytosol] + CoA [cytosol]
   Genes: ELOVL7

111. (No4)
   0.00010288 prot_Q9H5J4 [extracellular] + pmet_HMR_2361 [cytosol] -> 3-oxo-eicosadienoyl-CoA [cytosol] + CO2 [cytosol] + CoA [cytosol]
   Genes: ELOVL6

112. (No5)
   0.00010288 prot_Q9NXB9 [extracellular] + pmet_HMR_2361 [cytosol] -> 3-oxo-eicosadienoyl-CoA [cytosol] + CO2 [cytosol] + CoA [cytosol]
   Genes: ELOVL2

Genes: ELOVL5, ELOVL1, ELOVL7, ELOVL6, ELOVL2, HSD17B12, HACD3, HIGD2A, HACD1, HACD4, HACD2, TECR

Subsystem: Fatty acid biosynthesis (unsaturated)